thymine degradation in Streptomyces coelicolor A3(2)
Subsystem of scoGEM, a genome-scale metabolic model of Streptomyces coelicolor A3(2). It holds 1 reaction and 2 genes.
The model file names no subsystems; reactions are grouped by the subsystem or pathway that their identifiers have in BiGG, VMH, KEGG or MetaCyc, so a group may be only a fragment of its pathway.

1. 3-amino-isobutyrate synthase;beta-ureidopropionase;3-ureido-isobutyrate amidohydrolase (3AIBUTS), EC 3.5.1.6
   (R)-3-ureido-isobutanoate + H2O + 2 H+ -> (R)-3-amino-2-methylpropanoate + CO2 + Ammonium  (cytoplasm)
   Genes: SC1A6.03 [SCO6414] or SCO6411

Genes: SC1A6.03, SCO6411